AGORA2 Escherichia coli KTE88: Benzoate degradation
Organism: Escherichia coli KTE88
3 reactions and 2 genes.

reaction | equation | compartment | EC | gene rule | PMID
3OXCOAT: 3-oxoadipyl-CoA thiolase | CoA + 3-Oxoadipyl-CoA -> Acetyl-CoA + Succinyl-CoA | cytosol | 2.3.1.174 | - | -
BZDIOLDH: 1,2-dihydrodihydroxybenzoate dehydrogenase | cis-1,2-dihydroxycyclohexa-3,5-diene-1-carboxylate + NAD+ -> Catechol + CO2 + H+ + NADH | cytosol | 1.3.1.25 | WP_000347657.1 | -
BZLFCL: benzoylformate carboxy-lyase | Benzoylformate + H+ <-> Benzaldehyde + CO2 | cytosol | - | WGS_RS0123800 | -

Genes: WP_000347657.1, WGS_RS0123800